Ubiquinone and other terpenoid-quinone biosynthesis - Chlamydia trachomatis IU888
KEGG pathway ctra00130
Organism: Chlamydia trachomatis IU888 (Prokaryotes > Bacteria > Chlamydiota > Chlamydia)
Projected from a reference pathway through KEGG orthologs, so not all of it need apply to this organism.
Class: Metabolism > Metabolism of cofactors and vitamins

Ubiquinone (UQ), also called coenzyme Q, and plastoquinone (PQ) are electron carriers in oxidative phosphorylation and photosynthesis, respectively. The quinoid nucleus of ubiquinone is derived from the shikimate pathway; 4-hydroxybenzoate is directly formed from chorismate in bacteria, while it can be formed from either chorismate or tyrosine in yeast. The following biosynthesis of terpenoid moiety involves reactions of prenylation, decarboxylation, and three hydroxylations alternating with three methylations. The order of these reactions are somewhat different between bacteria and yeast. Phylloquinone (vitamin K1), menaquinone (vitamin K2), and tocopherol (vitamin E) are fat-soluble vitamins. Phylloquinone is a compound present in all photosynthetic plants serving as a cofactor for photosystem I-mediated electron transport. Menaquinone is an obligatory component of the electron-transfer pathway in bacteria.

Reactions:
4-Hydroxybenzoate + all-trans-Polyprenyl diphosphate => 4-Hydroxy-3-polyprenylbenzoate. all-trans-Polyprenyl diphosphate + 4-Hydroxybenzoate <=> 4-Hydroxy-3-polyprenylbenzoate + Diphosphate (R05000, EC 2.5.1.39). Catalysed by 4-hydroxybenzoate polyprenyltransferase: ubiA (BN442_2181).
2-Methoxy-6-all-trans-polyprenyl-1,4-benzoquinol => 5-Methoxy-2-methyl-3-(all-trans-polyprenyl)benzene-1,4-diol. S-Adenosyl-L-methionine + 2-Methoxy-6-all-trans-polyprenyl-1,4-benzoquinol <=> S-Adenosyl-L-homocysteine + 5-Methoxy-2-methyl-3-(all-trans-polyprenyl)benzene-1,4-diol (R09737, EC 2.1.1.201). Catalysed by demethylmenaquinone methyltransferase / 2-methoxy-6-polyprenyl-1,4-benzoquinol methylase: ubiE (BN442_4341).
Demethylmenaquinol => Menaquinol. Demethylmenaquinol + S-Adenosyl-L-methionine <=> Menaquinol + S-Adenosyl-L-homocysteine (R09736, EC 2.1.1.163). Catalysed by demethylmenaquinone methyltransferase / 2-methoxy-6-polyprenyl-1,4-benzoquinol methylase: ubiE.
4-Hydroxy-3-polyprenylbenzoate => 2-Polyprenylphenol. 2-Polyprenylphenol + CO2 <=> 4-Hydroxy-3-polyprenylbenzoate (R04985, EC 4.1.1.98). Catalysed by flavin prenyltransferase: BN442_2191.
3-[(1-Carboxyvinyl)oxy]benzoate => 6-Amino-6-deoxyfutalosine. S-Adenosyl-L-methionine + 3-[(1-Carboxyvinyl)oxy]benzoate + H2O <=> 6-Amino-6-deoxyfutalosine + L-Methionine + HCO3- (R10667, EC 2.5.1.120). Catalysed by aminodeoxyfutalosine synthase: BN442_4321.
Dehypoxanthine futalosine => Cyclic dehypoxanthine futalosine. Dehypoxanthine futalosine + S-Adenosyl-L-methionine <=> Cyclic dehypoxanthine futalosine + 5'-Deoxyadenosine + L-Methionine (R08588, EC 1.21.98.1). Catalysed by cyclic dehypoxanthinyl futalosine synthase: BN442_7771.
2-Polyprenyl-6-methoxy-1,4-benzoquinone + S-Adenosyl-L-methionine <=> 2-Polyprenyl-3-methyl-6-methoxy-1,4-benzoquinone + S-Adenosyl-L-homocysteine (R08774). Catalysed by demethylmenaquinone methyltransferase / 2-methoxy-6-polyprenyl-1,4-benzoquinol methylase: ubiE.
